One subsystem of Aliivibrio_sp_A17_bc61_testmultiplegenomes (TheMEMOLab/SalmonMicrobialGenomeAtlas_SMGA), a genome-scale metabolic model of an organism or community that the file does not name: 10 reactions and 14 genes.

- D-Glutamate <-> L-glutamate in the cytosol. glutamate racemase (EC 5.1.1.3), encoded by Aliivibrio_sp._A17_bc61__testmultiplegenomes.RAST.CDS.2182.
- 2-Oxoglutarate + L-alanine <-> L-glutamate + Pyruvate in the cytosol. L-Alanine Transaminase (EC 2.6.1.2), encoded by Aliivibrio_sp._A17_bc61__testmultiplegenomes.RAST.CDS.1428.
- ATP + L-glutamate + Ammonium -> ADP + L-glutamine + proton + hydrogenphosphate in the cytosol. Glutamine Synthetase (EC 6.3.1.2), encoded by Aliivibrio_sp._A17_bc61__testmultiplegenomes.RAST.CDS.2421.
- L-glutamine + Water -> L-glutamate + Ammonium in the cytosol. glutaminase (EC 1.4.1.13, 1.4.7.1, 3.5.1.2), encoded by Aliivibrio_sp._A17_bc61__testmultiplegenomes.RAST.CDS.30 or Aliivibrio_sp._A17_bc61__testmultiplegenomes.RAST.CDS.98 or Aliivibrio_sp._A17_bc61__testmultiplegenomes.RAST.CDS.97.
- L-glutamate + proton -> 4-Aminobutanoate + Carbon dioxide in the cytosol. Glutamate Decarboxylase (EC 4.1.1.15), encoded by Aliivibrio_sp._A17_bc61__testmultiplegenomes.RAST.CDS.753 or Aliivibrio_sp._A17_bc61__testmultiplegenomes.RAST.CDS.563.
- L-glutamate + Water + Nicotinamide adenine dinucleotide -> 2-Oxoglutarate + proton + Nicotinamide adenine dinucleotide - reduced + Ammonium in the cytosol. glutamate dehydrogenase (NAD) (EC 1.4.1.2, 1.4.1.3, 1.4.1.4), encoded by Aliivibrio_sp._A17_bc61__testmultiplegenomes.RAST.CDS.977.
- L-glutamate + Water + Nicotinamide adenine dinucleotide phosphate <-> 2-Oxoglutarate + proton + Nicotinamide adenine dinucleotide phosphate - reduced + Ammonium in the cytosol. glutamate dehydrogenase (NADP) (EC 1.4.1.13, 1.4.1.3, 1.4.1.4), encoded by (Aliivibrio_sp._A17_bc61__testmultiplegenomes.RAST.CDS.843 or Aliivibrio_sp._A17_bc61__testmultiplegenomes.RAST.CDS.1284 or Aliivibrio_sp._A17_bc61__testmultiplegenomes.RAST.CDS.1877) or Aliivibrio_sp._A17_bc61__testmultiplegenomes.RAST.CDS.1878.
- 2 L-glutamate + Nicotinamide adenine dinucleotide phosphate <-> 2-Oxoglutarate + L-glutamine + proton + Nicotinamide adenine dinucleotide phosphate - reduced in the cytosol. L-Glutamate:NADP+ oxidoreductase (transaminating), encoded by (Aliivibrio_sp._A17_bc61__testmultiplegenomes.RAST.CDS.843 or Aliivibrio_sp._A17_bc61__testmultiplegenomes.RAST.CDS.1284 or Aliivibrio_sp._A17_bc61__testmultiplegenomes.RAST.CDS.1877) and Aliivibrio_sp._A17_bc61__testmultiplegenomes.RAST.CDS.1878.
- 1-Pyrroline-5-carboxylate + 2 Water + Nicotinamide adenine dinucleotide phosphate <-> L-glutamate + proton + Nicotinamide adenine dinucleotide phosphate - reduced in the cytosol. (S)-1-pyrroline-5-carboxylate:NADP+ oxidoreductase, encoded by Aliivibrio_sp._A17_bc61__testmultiplegenomes.RAST.CDS.3865.
- L-Glutamate 5-semialdehyde + Water + Nicotinamide adenine dinucleotide -> L-glutamate + 2 proton + Nicotinamide adenine dinucleotide - reduced in the cytosol. 1-pyrroline-5-carboxylate dehydrogenase (EC 1.2.1.88, 1.5.1.12), encoded by Aliivibrio_sp._A17_bc61__testmultiplegenomes.RAST.CDS.3865.

Genes: Aliivibrio_sp._A17_bc61__testmultiplegenomes.RAST.CDS.1428, Aliivibrio_sp._A17_bc61__testmultiplegenomes.RAST.CDS.2421, Aliivibrio_sp._A17_bc61__testmultiplegenomes.RAST.CDS.753, Aliivibrio_sp._A17_bc61__testmultiplegenomes.RAST.CDS.563, Aliivibrio_sp._A17_bc61__testmultiplegenomes.RAST.CDS.977, Aliivibrio_sp._A17_bc61__testmultiplegenomes.RAST.CDS.843, Aliivibrio_sp._A17_bc61__testmultiplegenomes.RAST.CDS.1284, Aliivibrio_sp._A17_bc61__testmultiplegenomes.RAST.CDS.1877, Aliivibrio_sp._A17_bc61__testmultiplegenomes.RAST.CDS.1878, Aliivibrio_sp._A17_bc61__testmultiplegenomes.RAST.CDS.30, Aliivibrio_sp._A17_bc61__testmultiplegenomes.RAST.CDS.98, Aliivibrio_sp._A17_bc61__testmultiplegenomes.RAST.CDS.97, Aliivibrio_sp._A17_bc61__testmultiplegenomes.RAST.CDS.2182, Aliivibrio_sp._A17_bc61__testmultiplegenomes.RAST.CDS.3865

Subsystem: Glutamate metabolism